262209.27 (emmamglass/ProbioticsAndWomensHealth): Steroid biosynthesis
Organism: Janibacter melonis
12 reactions and 3 genes.
The model file names no subsystems; reactions are grouped by the subsystem or pathway that their identifiers have in BiGG, VMH, KEGG or MetaCyc, so a group may be only a fragment of its pathway.
Identifiers like hch:HCH_01597 are KEGG genes, often of other species, which seem to stand in for this genome's matching genes.

1. 5alpha-cholest-7-en-3beta-ol, NAD(P)H:oxygen 5-oxidoreductase (rxn15679_c), EC 1.14.21.6
   Episterol + NADP <-> 5-Dehydroepisterol + NADPH + H+  (cytosol)
   Genes: hch:HCH_01597

2. R07491 (rxn33738_c), EC 1.14.21.6, 1.3.3.-
   Episterol <-> 2 H+ + 5-Dehydroepisterol  (cytosol)
   Genes: hch:HCH_01597

3. rxn07317 (rxn07317_c), EC 1.14.21.6
   delta7-Avenasterol <-> 5-Dehydroavenasterol + 2 H+  (cytosol)
   Genes: hch:HCH_01597

4. Delta7-Sterol-C5(6)-Desaturase (rxn35629_c), EC 1.14.21.6
   Lathosterol + NADPH + O2 + H+ -> Provitamin D3 + 2 H2O + NADP  (cytosol)
   Genes: hch:HCH_01597

5. rxn11682 (rxn11682_c), EC 1.3.1.72
   7-Dehydrodesmosterol + NADPH + H+ <-> NADP + Provitamin D3  (cytosol)
   Genes: blag:BLTE_05860

6. rxn07319 (rxn07319_c), EC 1.3.1.72
   Isofucosterol + NADPH + H+ <-> Sitosterol + NADP  (cytosol)
   Genes: blag:BLTE_05860

7. lanosterol delta24-reductase (rxn02618_c), EC 1.3.1.72
   Lanosterol + NADPH + H+ <-> 24,25-Dihydrolanosterol + NADP  (cytosol)
   Genes: blag:BLTE_05860

8. RXN66-28 (rxn26890_c), EC 1.3.1.72
   Desmosterol + NADPH + H+ <-> NADP + Cholesterol  (cytosol)
   Genes: blag:BLTE_05860

9. R07493 (rxn33208_c), EC 1.3.1.72
   24-Methylenecholesterol + NADPH + H+ <-> Campesterol + NADP  (cytosol)
   Genes: blag:BLTE_05860

10. rxn03007 (rxn03007_c), EC 1.3.1.72
   Zymostenol + NADP <-> Zymosterol + NADPH + H+  (cytosol)
   Genes: blag:BLTE_05860

11. rxn11681 (rxn11681_c), EC 1.3.1.72
   14-Demethyllanosterol + NADPH + H+ <-> 4,4-Dimethyl-5alpha-cholesta-8-en-3beta-ol + NADP  (cytosol)
   Genes: blag:BLTE_05860

12. RXN66-282 (rxn38679_c), EC 1.14.13.132, 1.14.99.7
   Supraene + NADPH + O2 + H+ -> Squalene 2,3-oxide + H2O + NADP  (cytosol)
   Genes: sur:STAUR_5420

Genes: hch:HCH_01597, blag:BLTE_05860, sur:STAUR_5420